AGORA2 Bifidobacterium longum subsp longum 35B: Aminosugar metabolism
Organism: Bifidobacterium longum subsp longum 35B
17 reactions and 16 genes.

1. Hexosaminidase (AHEXASE3), EC 3.2.1.52
   N,N-diacetylchitobiose + H2O <-> 2 N-acetyl-D-glucosamine  (cytosol)
   Genes: HMPREF1314_RS03710

2. N-Acetylglucosamine 2-Epimerase (ACGAM2E), EC 5.1.3.8
   N-acetyl-D-glucosamine <-> N-acetyl-D-mannosamine  (cytosol)
   Genes: HMPREF1314_RS03565

3. N-acetylneuraminate synthase (ACNAMS), EC 2.5.1.56, 4.1.3.19
   N-acetyl-D-mannosamine + H2O + Phosphoenolpyruvate -> N-acetylneuraminate + phosphate  (cytosol)
   Genes: WP_007057188.1

4. Acetyl-CoA:N-acetylneuraminate 4-O-acetyltransferase (NANAT)
   Acetyl-CoA + N-acetylneuraminate <-> N-Acetyl-4-O-acetylneuraminate + CoA  (cytosol)
   Genes: WP_050495916.1

5. N-Acetyl-D-Mannosamine Kinase (AMANK), EC 2.7.1.60
   N-acetyl-D-mannosamine + ATP -> N-acetyl-D-mannosamine 6-phosphate(2-) + ADP + H+  (cytosol)
   Genes: HMPREF1314_RS07160

6. N-Acetylneuraminate 9-Phosphate Pyruvate-Lyase (Pyruvate-Phosphorylating) (ACNAM9PL), EC 2.5.1.57
   N-acetyl-D-mannosamine 6-phosphate(2-) + H2O + Phosphoenolpyruvate -> N-Acetylneuraminate 9-phosphate + phosphate  (cytosol)
   Genes: WP_007057188.1

7. UDPglucosamine 4-epimerase (G4E)
   UDP-glucosamine <-> UDP-galactosamine  (cytosol)
   Genes: HMPREF1314_RS09045 or WP_007052336.1 or HMPREF1314_RS08905

8. hexokinase (D-galactosamine:ATP) (HEX11)
   ATP + D-Galactosamine -> ADP + D-galactosamine-6-phosphate  (cytosol)

9. Galactosamine-6-phosphate deaminase (GALAM6PDA)
   D-galactosamine-6-phosphate + H2O -> Ammonium + D-Tagatose 6-phosphate  (cytosol)

10. UDP-N-Acetylglucosamine Diphosphorylase (UAGDP), EC 2.7.7.23
   N-Acetyl-D-glucosamine 1-phosphate + H+ + UTP -> Diphosphate + UDP-N-acetyl-alpha-D-glucosamine(2-)  (cytosol)
   Genes: 1161904.3.1601_5_4.peg

11. UDP-N-acetylglucosamine 2-epimerase (UAG2E), EC 5.1.3.14
   UDP-N-acetyl-alpha-D-glucosamine(2-) <-> UDP-N-acetyl-D-mannosamine  (cytosol)

12. beta-1,4-N-acetylmannosaminyltransferase (UACMAMAT), EC 2.4.1.187
   UDP-N-acetyl-D-mannosamine + Undecaprenyl diphospho N-acetyl-glucosamine <-> N-Acetyl-beta-D-mannosaminyl-1,4-N-acetyl-D- glucosaminyldiphosphoundecaprenol + H+ + UDP  (cytosol)

13. UDP-N-Acetylglucosamine 4-Epimerase (UAG4E), EC 5.1.3.7
   UDP-N-acetyl-alpha-D-glucosamine(2-) <-> UDP-N-acetyl-D-galactosamine(2-)  (cytosol)
   Genes: HMPREF1314_RS09045 or WP_007052336.1 or HMPREF1314_RS08905

14. UDP-N-acetylglucosamine 1-carboxyvinyltransferase (EC 2.5.1.7) (UAGCVT_r)
   Phosphoenolpyruvate + UDP-N-acetyl-alpha-D-glucosamine(2-) <-> phosphate + UDP-N-acetyl-3-O-(1-carboxyvinyl)-D-glucosamine  (cytosol)
   Genes: HMPREF1314_RS02945 or WP_007056295.1

15. UDPgalactopyranose mutase (UDPGALM), EC 5.4.99.9
   UDP-D-galactose(2-) -> UDP-D-galacto-1,4-furanose  (cytosol)
   Genes: WP_007057499.1 or HMPREF1314_RS03045

16. Glucosamine-6-Phosphate Deaminase (G6PDA), EC 3.5.99.6
   D-Glucosamine 6-phosphate + H2O -> D-Fructose 6-phosphate + Ammonium  (cytosol)
   Genes: WP_007057381.1 or HMPREF1314_RS03600

17. Glutamine-Fructose-6-Phosphate Transaminase (GF6PTA), EC 2.6.1.16
   D-Fructose 6-phosphate + L-glutamine -> D-Glucosamine 6-phosphate + L-glutamate  (cytosol)
   Genes: 1161904.3.2005.peg

Genes: HMPREF1314_RS03565, WP_007057188.1, HMPREF1314_RS03710, HMPREF1314_RS07160, HMPREF1314_RS09045, WP_007052336.1, HMPREF1314_RS08905, WP_007057381.1, HMPREF1314_RS03600, 1161904.3.2005.peg, WP_050495916.1, HMPREF1314_RS02945, WP_007056295.1, 1161904.3.1601_5_4.peg, WP_007057499.1, HMPREF1314_RS03045